Water-water cycle in an organism or community that the file does not name (part 12 of 17)
Subsystem of Model Exported from COBRA Toolbox (emilpaulitz/PCM), a genome-scale metabolic model of an organism or community that the file does not name. It holds 491 reactions and 61 genes.

352. photosystem II, EC 1.10.3.9
   2 H2O, water [chloroplast] + 4 H+, proton [chloroplast] + 4 Photon [chloroplast] + 2 Plastoquinone-9 [chloroplast] + 0.00851752 prot_G00051 [chloroplast] + 0.00847227 prot_G00218 [chloroplast] + 0.0043989 prot_G00343 [chloroplast] + 0.00585607 prot_G00358 [chloroplast] + 0.00354605 prot_G00440 [chloroplast] + 0.00411388 prot_G00501 [chloroplast] + 0.00334461 prot_G00683 [chloroplast] + 0.0105954 prot_G00802 [chloroplast] + 0.00747528 prot_G01167 [chloroplast] + 0.0254748 prot_G01565 [chloroplast] + 0.0118793 prot_G01575 [chloroplast] + 0.0170967 prot_G01602 [chloroplast] + 0.0033811 prot_G01625 [chloroplast] + 0.0144323 prot_P56761 [chloroplast] + 0.00342562 prot_P56779 [chloroplast] + 0.00150243 prot_P56781 [chloroplast] + 0.0025454 prot_P56782 [chloroplast] + 0.00239724 prot_P56790 [chloroplast] + 0.00163125 prot_P60129 [chloroplast] + 0.00139477 prot_P61839 [chloroplast] + 0.00161446 prot_P62095 [chloroplast] + 0.00152104 prot_P62100 [chloroplast] + 0.00138054 prot_P62109 [chloroplast] + 0.00172321 prot_P62113 [chloroplast] => O2, oxygen [chloroplast] + 4 H+, proton [thylakoidLumen] + 2 Plastoquinol-9 [chloroplast]
   Genes: ATws_4_CG10180 and ATws_4_CG10240 and ATws_4_CG10820 and ATws_4_CG10830 and AtCg00070 and AtCg00080 and AtCg00220 and AtCg00270 and AtCg00300 and AtCg00550 and AtCg00560 and AtCg00570 and AtCg00580 and AtCg00690 and AtCg00700 and ATws_4_1G15590 and ATws_4_1G43070 and ATws_4_1G60760 and ATws_4_1G71530 and ATws_4_2G14110 and ATws_4_2G29430 and ATws_4_3G30190 and ATws_4_3G46140 and ATws_4_4G15270

353. photosystem II, EC 1.10.3.9
   2 H2O, water [chloroplast] + 4 H+, proton [chloroplast] + 4 Photon [chloroplast] + 2 Plastoquinone-9 [chloroplast] + 0.00851752 prot_G00051 [chloroplast] + 0.00847227 prot_G00218 [chloroplast] + 0.0043989 prot_G00343 [chloroplast] + 0.00585607 prot_G00358 [chloroplast] + 0.00354605 prot_G00440 [chloroplast] + 0.00411388 prot_G00501 [chloroplast] + 0.00334461 prot_G00683 [chloroplast] + 0.0105954 prot_G00802 [chloroplast] + 0.00747528 prot_G01167 [chloroplast] + 0.0118793 prot_G01554 [chloroplast] + 0.0033811 prot_G01577 [chloroplast] + 0.0170967 prot_G01602 [chloroplast] + 0.0254748 prot_G01672 [chloroplast] + 0.0144323 prot_P56761 [chloroplast] + 0.00342562 prot_P56779 [chloroplast] + 0.00150243 prot_P56781 [chloroplast] + 0.0025454 prot_P56782 [chloroplast] + 0.00239724 prot_P56790 [chloroplast] + 0.00163125 prot_P60129 [chloroplast] + 0.00139477 prot_P61839 [chloroplast] + 0.00161446 prot_P62095 [chloroplast] + 0.00152104 prot_P62100 [chloroplast] + 0.00138054 prot_P62109 [chloroplast] + 0.00172321 prot_P62113 [chloroplast] => O2, oxygen [chloroplast] + 4 H+, proton [thylakoidLumen] + 2 Plastoquinol-9 [chloroplast]
   Genes: ATws_4_CG10110 and ATws_4_CG10400 and ATws_4_CG10720 and ATws_4_CG10820 and AtCg00070 and AtCg00080 and AtCg00220 and AtCg00270 and AtCg00300 and AtCg00550 and AtCg00560 and AtCg00570 and AtCg00580 and AtCg00690 and AtCg00700 and ATws_4_1G15590 and ATws_4_1G43070 and ATws_4_1G60760 and ATws_4_1G71530 and ATws_4_2G14110 and ATws_4_2G29430 and ATws_4_3G30190 and ATws_4_3G46140 and ATws_4_4G15270

354. photosystem II, EC 1.10.3.9
   2 H2O, water [chloroplast] + 4 H+, proton [chloroplast] + 4 Photon [chloroplast] + 2 Plastoquinone-9 [chloroplast] + 0.00851752 prot_G00051 [chloroplast] + 0.00847227 prot_G00218 [chloroplast] + 0.0043989 prot_G00343 [chloroplast] + 0.00585607 prot_G00358 [chloroplast] + 0.00354605 prot_G00440 [chloroplast] + 0.00411388 prot_G00501 [chloroplast] + 0.00334461 prot_G00683 [chloroplast] + 0.0105954 prot_G00802 [chloroplast] + 0.00747528 prot_G01167 [chloroplast] + 0.0118793 prot_G01554 [chloroplast] + 0.0170967 prot_G01574 [chloroplast] + 0.0033811 prot_G01625 [chloroplast] + 0.0254748 prot_G01672 [chloroplast] + 0.0144323 prot_P56761 [chloroplast] + 0.00342562 prot_P56779 [chloroplast] + 0.00150243 prot_P56781 [chloroplast] + 0.0025454 prot_P56782 [chloroplast] + 0.00239724 prot_P56790 [chloroplast] + 0.00163125 prot_P60129 [chloroplast] + 0.00139477 prot_P61839 [chloroplast] + 0.00161446 prot_P62095 [chloroplast] + 0.00152104 prot_P62100 [chloroplast] + 0.00138054 prot_P62109 [chloroplast] + 0.00172321 prot_P62113 [chloroplast] => O2, oxygen [chloroplast] + 4 H+, proton [thylakoidLumen] + 2 Plastoquinol-9 [chloroplast]
   Genes: ATws_4_CG10110 and ATws_4_CG10400 and ATws_4_CG10710 and ATws_4_CG10830 and AtCg00070 and AtCg00080 and AtCg00220 and AtCg00270 and AtCg00300 and AtCg00550 and AtCg00560 and AtCg00570 and AtCg00580 and AtCg00690 and AtCg00700 and ATws_4_1G15590 and ATws_4_1G43070 and ATws_4_1G60760 and ATws_4_1G71530 and ATws_4_2G14110 and ATws_4_2G29430 and ATws_4_3G30190 and ATws_4_3G46140 and ATws_4_4G15270

355. photosystem II, EC 1.10.3.9
   2 H2O, water [chloroplast] + 4 H+, proton [chloroplast] + 4 Photon [chloroplast] + 2 Plastoquinone-9 [chloroplast] + 0.00851752 prot_G00051 [chloroplast] + 0.00847227 prot_G00218 [chloroplast] + 0.0043989 prot_G00343 [chloroplast] + 0.00585607 prot_G00358 [chloroplast] + 0.00354605 prot_G00440 [chloroplast] + 0.00411388 prot_G00501 [chloroplast] + 0.00334461 prot_G00683 [chloroplast] + 0.0105954 prot_G00802 [chloroplast] + 0.00747528 prot_G01167 [chloroplast] + 0.0118793 prot_G01554 [chloroplast] + 0.0170967 prot_G01602 [chloroplast] + 0.0033811 prot_G01625 [chloroplast] + 0.0254748 prot_G01667 [chloroplast] + 0.0144323 prot_P56761 [chloroplast] + 0.00342562 prot_P56779 [chloroplast] + 0.00150243 prot_P56781 [chloroplast] + 0.0025454 prot_P56782 [chloroplast] + 0.00239724 prot_P56790 [chloroplast] + 0.00163125 prot_P60129 [chloroplast] + 0.00139477 prot_P61839 [chloroplast] + 0.00161446 prot_P62095 [chloroplast] + 0.00152104 prot_P62100 [chloroplast] + 0.00138054 prot_P62109 [chloroplast] + 0.00172321 prot_P62113 [chloroplast] => O2, oxygen [chloroplast] + 4 H+, proton [thylakoidLumen] + 2 Plastoquinol-9 [chloroplast]
   Genes: ATws_4_CG10110 and ATws_4_CG10290 and ATws_4_CG10820 and ATws_4_CG10830 and AtCg00070 and AtCg00080 and AtCg00220 and AtCg00270 and AtCg00300 and AtCg00550 and AtCg00560 and AtCg00570 and AtCg00580 and AtCg00690 and AtCg00700 and ATws_4_1G15590 and ATws_4_1G43070 and ATws_4_1G60760 and ATws_4_1G71530 and ATws_4_2G14110 and ATws_4_2G29430 and ATws_4_3G30190 and ATws_4_3G46140 and ATws_4_4G15270

356. photosystem II, EC 1.10.3.9
   2 H2O, water [chloroplast] + 4 H+, proton [chloroplast] + 4 Photon [chloroplast] + 2 Plastoquinone-9 [chloroplast] + 0.00851752 prot_G00051 [chloroplast] + 0.00847227 prot_G00218 [chloroplast] + 0.0043989 prot_G00343 [chloroplast] + 0.00585607 prot_G00358 [chloroplast] + 0.00354605 prot_G00440 [chloroplast] + 0.00411388 prot_G00501 [chloroplast] + 0.00334461 prot_G00683 [chloroplast] + 0.0105954 prot_G00802 [chloroplast] + 0.00747528 prot_G01167 [chloroplast] + 0.0170967 prot_G01574 [chloroplast] + 0.0118793 prot_G01575 [chloroplast] + 0.0033811 prot_G01577 [chloroplast] + 0.0254748 prot_G01672 [chloroplast] + 0.0144323 prot_P56761 [chloroplast] + 0.00342562 prot_P56779 [chloroplast] + 0.00150243 prot_P56781 [chloroplast] + 0.0025454 prot_P56782 [chloroplast] + 0.00239724 prot_P56790 [chloroplast] + 0.00163125 prot_P60129 [chloroplast] + 0.00139477 prot_P61839 [chloroplast] + 0.00161446 prot_P62095 [chloroplast] + 0.00152104 prot_P62100 [chloroplast] + 0.00138054 prot_P62109 [chloroplast] + 0.00172321 prot_P62113 [chloroplast] => O2, oxygen [chloroplast] + 4 H+, proton [thylakoidLumen] + 2 Plastoquinol-9 [chloroplast]
   Genes: ATws_4_CG10180 and ATws_4_CG10400 and ATws_4_CG10710 and ATws_4_CG10720 and AtCg00070 and AtCg00080 and AtCg00220 and AtCg00270 and AtCg00300 and AtCg00550 and AtCg00560 and AtCg00570 and AtCg00580 and AtCg00690 and AtCg00700 and ATws_4_1G15590 and ATws_4_1G43070 and ATws_4_1G60760 and ATws_4_1G71530 and ATws_4_2G14110 and ATws_4_2G29430 and ATws_4_3G30190 and ATws_4_3G46140 and ATws_4_4G15270

357. photosystem II, EC 1.10.3.9
   2 H2O, water [chloroplast] + 4 H+, proton [chloroplast] + 4 Photon [chloroplast] + 2 Plastoquinone-9 [chloroplast] + 0.00851752 prot_G00051 [chloroplast] + 0.00847227 prot_G00218 [chloroplast] + 0.0043989 prot_G00343 [chloroplast] + 0.00585607 prot_G00358 [chloroplast] + 0.00354605 prot_G00440 [chloroplast] + 0.00411388 prot_G00501 [chloroplast] + 0.00334461 prot_G00683 [chloroplast] + 0.0105954 prot_G00802 [chloroplast] + 0.00747528 prot_G01167 [chloroplast] + 0.0118793 prot_G01575 [chloroplast] + 0.0033811 prot_G01577 [chloroplast] + 0.0170967 prot_G01602 [chloroplast] + 0.0254748 prot_G01667 [chloroplast] + 0.0144323 prot_P56761 [chloroplast] + 0.00342562 prot_P56779 [chloroplast] + 0.00150243 prot_P56781 [chloroplast] + 0.0025454 prot_P56782 [chloroplast] + 0.00239724 prot_P56790 [chloroplast] + 0.00163125 prot_P60129 [chloroplast] + 0.00139477 prot_P61839 [chloroplast] + 0.00161446 prot_P62095 [chloroplast] + 0.00152104 prot_P62100 [chloroplast] + 0.00138054 prot_P62109 [chloroplast] + 0.00172321 prot_P62113 [chloroplast] => O2, oxygen [chloroplast] + 4 H+, proton [thylakoidLumen] + 2 Plastoquinol-9 [chloroplast]
   Genes: ATws_4_CG10180 and ATws_4_CG10290 and ATws_4_CG10720 and ATws_4_CG10820 and AtCg00070 and AtCg00080 and AtCg00220 and AtCg00270 and AtCg00300 and AtCg00550 and AtCg00560 and AtCg00570 and AtCg00580 and AtCg00690 and AtCg00700 and ATws_4_1G15590 and ATws_4_1G43070 and ATws_4_1G60760 and ATws_4_1G71530 and ATws_4_2G14110 and ATws_4_2G29430 and ATws_4_3G30190 and ATws_4_3G46140 and ATws_4_4G15270

358. photosystem II, EC 1.10.3.9
   2 H2O, water [chloroplast] + 4 H+, proton [chloroplast] + 4 Photon [chloroplast] + 2 Plastoquinone-9 [chloroplast] + 0.00851752 prot_G00051 [chloroplast] + 0.00847227 prot_G00218 [chloroplast] + 0.0043989 prot_G00343 [chloroplast] + 0.00585607 prot_G00358 [chloroplast] + 0.00354605 prot_G00440 [chloroplast] + 0.00411388 prot_G00501 [chloroplast] + 0.00334461 prot_G00683 [chloroplast] + 0.0105954 prot_G00802 [chloroplast] + 0.00747528 prot_G01167 [chloroplast] + 0.0170967 prot_G01574 [chloroplast] + 0.0118793 prot_G01575 [chloroplast] + 0.0033811 prot_G01625 [chloroplast] + 0.0254748 prot_G01667 [chloroplast] + 0.0144323 prot_P56761 [chloroplast] + 0.00342562 prot_P56779 [chloroplast] + 0.00150243 prot_P56781 [chloroplast] + 0.0025454 prot_P56782 [chloroplast] + 0.00239724 prot_P56790 [chloroplast] + 0.00163125 prot_P60129 [chloroplast] + 0.00139477 prot_P61839 [chloroplast] + 0.00161446 prot_P62095 [chloroplast] + 0.00152104 prot_P62100 [chloroplast] + 0.00138054 prot_P62109 [chloroplast] + 0.00172321 prot_P62113 [chloroplast] => O2, oxygen [chloroplast] + 4 H+, proton [thylakoidLumen] + 2 Plastoquinol-9 [chloroplast]
   Genes: ATws_4_CG10180 and ATws_4_CG10290 and ATws_4_CG10710 and ATws_4_CG10830 and AtCg00070 and AtCg00080 and AtCg00220 and AtCg00270 and AtCg00300 and AtCg00550 and AtCg00560 and AtCg00570 and AtCg00580 and AtCg00690 and AtCg00700 and ATws_4_1G15590 and ATws_4_1G43070 and ATws_4_1G60760 and ATws_4_1G71530 and ATws_4_2G14110 and ATws_4_2G29430 and ATws_4_3G30190 and ATws_4_3G46140 and ATws_4_4G15270

359. photosystem II, EC 1.10.3.9
   2 H2O, water [chloroplast] + 4 H+, proton [chloroplast] + 4 Photon [chloroplast] + 2 Plastoquinone-9 [chloroplast] + 0.00851752 prot_G00051 [chloroplast] + 0.00847227 prot_G00218 [chloroplast] + 0.0043989 prot_G00343 [chloroplast] + 0.00585607 prot_G00358 [chloroplast] + 0.00354605 prot_G00440 [chloroplast] + 0.00411388 prot_G00501 [chloroplast] + 0.00334461 prot_G00683 [chloroplast] + 0.0105954 prot_G00802 [chloroplast] + 0.00747528 prot_G01167 [chloroplast] + 0.0118793 prot_G01575 [chloroplast] + 0.0170967 prot_G01588 [chloroplast] + 0.0033811 prot_G01625 [chloroplast] + 0.0254748 prot_G01672 [chloroplast] + 0.0144323 prot_P56761 [chloroplast] + 0.00342562 prot_P56779 [chloroplast] + 0.00150243 prot_P56781 [chloroplast] + 0.0025454 prot_P56782 [chloroplast] + 0.00239724 prot_P56790 [chloroplast] + 0.00163125 prot_P60129 [chloroplast] + 0.00139477 prot_P61839 [chloroplast] + 0.00161446 prot_P62095 [chloroplast] + 0.00152104 prot_P62100 [chloroplast] + 0.00138054 prot_P62109 [chloroplast] + 0.00172321 prot_P62113 [chloroplast] => O2, oxygen [chloroplast] + 4 H+, proton [thylakoidLumen] + 2 Plastoquinol-9 [chloroplast]
   Genes: ATws_4_CG10180 and ATws_4_CG10400 and ATws_4_CG10590 and ATws_4_CG10830 and AtCg00070 and AtCg00080 and AtCg00220 and AtCg00270 and AtCg00300 and AtCg00550 and AtCg00560 and AtCg00570 and AtCg00580 and AtCg00690 and AtCg00700 and ATws_4_1G15590 and ATws_4_1G43070 and ATws_4_1G60760 and ATws_4_1G71530 and ATws_4_2G14110 and ATws_4_2G29430 and ATws_4_3G30190 and ATws_4_3G46140 and ATws_4_4G15270

360. photosystem II, EC 1.10.3.9
   2 H2O, water [chloroplast] + 4 H+, proton [chloroplast] + 4 Photon [chloroplast] + 2 Plastoquinone-9 [chloroplast] + 0.00851752 prot_G00051 [chloroplast] + 0.00847227 prot_G00218 [chloroplast] + 0.0043989 prot_G00343 [chloroplast] + 0.00585607 prot_G00358 [chloroplast] + 0.00354605 prot_G00440 [chloroplast] + 0.00411388 prot_G00501 [chloroplast] + 0.00334461 prot_G00683 [chloroplast] + 0.0105954 prot_G00802 [chloroplast] + 0.00747528 prot_G01167 [chloroplast] + 0.0118793 prot_G01554 [chloroplast] + 0.0254748 prot_G01565 [chloroplast] + 0.0170967 prot_G01602 [chloroplast] + 0.0033811 prot_G01625 [chloroplast] + 0.0144323 prot_P56761 [chloroplast] + 0.00342562 prot_P56779 [chloroplast] + 0.00150243 prot_P56781 [chloroplast] + 0.0025454 prot_P56782 [chloroplast] + 0.00239724 prot_P56790 [chloroplast] + 0.00163125 prot_P60129 [chloroplast] + 0.00139477 prot_P61839 [chloroplast] + 0.00161446 prot_P62095 [chloroplast] + 0.00152104 prot_P62100 [chloroplast] + 0.00138054 prot_P62109 [chloroplast] + 0.00172321 prot_P62113 [chloroplast] => O2, oxygen [chloroplast] + 4 H+, proton [thylakoidLumen] + 2 Plastoquinol-9 [chloroplast]
   Genes: ATws_4_CG10110 and ATws_4_CG10240 and ATws_4_CG10820 and ATws_4_CG10830 and AtCg00070 and AtCg00080 and AtCg00220 and AtCg00270 and AtCg00300 and AtCg00550 and AtCg00560 and AtCg00570 and AtCg00580 and AtCg00690 and AtCg00700 and ATws_4_1G15590 and ATws_4_1G43070 and ATws_4_1G60760 and ATws_4_1G71530 and ATws_4_2G14110 and ATws_4_2G29430 and ATws_4_3G30190 and ATws_4_3G46140 and ATws_4_4G15270

361. photosystem II, EC 1.10.3.9
   2 H2O, water [chloroplast] + 4 H+, proton [chloroplast] + 4 Photon [chloroplast] + 2 Plastoquinone-9 [chloroplast] + 0.00851752 prot_G00051 [chloroplast] + 0.00847227 prot_G00218 [chloroplast] + 0.0043989 prot_G00343 [chloroplast] + 0.00585607 prot_G00358 [chloroplast] + 0.00354605 prot_G00440 [chloroplast] + 0.00411388 prot_G00501 [chloroplast] + 0.00334461 prot_G00683 [chloroplast] + 0.0105954 prot_G00802 [chloroplast] + 0.00747528 prot_G01167 [chloroplast] + 0.0033811 prot_G01577 [chloroplast] + 0.0170967 prot_G01602 [chloroplast] + 0.0118793 prot_G01611 [chloroplast] + 0.0254748 prot_G01672 [chloroplast] + 0.0144323 prot_P56761 [chloroplast] + 0.00342562 prot_P56779 [chloroplast] + 0.00150243 prot_P56781 [chloroplast] + 0.0025454 prot_P56782 [chloroplast] + 0.00239724 prot_P56790 [chloroplast] + 0.00163125 prot_P60129 [chloroplast] + 0.00139477 prot_P61839 [chloroplast] + 0.00161446 prot_P62095 [chloroplast] + 0.00152104 prot_P62100 [chloroplast] + 0.00138054 prot_P62109 [chloroplast] + 0.00172321 prot_P62113 [chloroplast] => O2, oxygen [chloroplast] + 4 H+, proton [thylakoidLumen] + 2 Plastoquinol-9 [chloroplast]
   Genes: ATws_4_CG10030 and ATws_4_CG10400 and ATws_4_CG10720 and ATws_4_CG10820 and AtCg00070 and AtCg00080 and AtCg00220 and AtCg00270 and AtCg00300 and AtCg00550 and AtCg00560 and AtCg00570 and AtCg00580 and AtCg00690 and AtCg00700 and ATws_4_1G15590 and ATws_4_1G43070 and ATws_4_1G60760 and ATws_4_1G71530 and ATws_4_2G14110 and ATws_4_2G29430 and ATws_4_3G30190 and ATws_4_3G46140 and ATws_4_4G15270

362. photosystem II, EC 1.10.3.9
   2 H2O, water [chloroplast] + 4 H+, proton [chloroplast] + 4 Photon [chloroplast] + 2 Plastoquinone-9 [chloroplast] + 0.00851752 prot_G00051 [chloroplast] + 0.00847227 prot_G00218 [chloroplast] + 0.0043989 prot_G00343 [chloroplast] + 0.00585607 prot_G00358 [chloroplast] + 0.00354605 prot_G00440 [chloroplast] + 0.00411388 prot_G00501 [chloroplast] + 0.00334461 prot_G00683 [chloroplast] + 0.00721216 prot_G00953 [chloroplast] + 0.0106338 prot_G01359 [chloroplast] + 0.0118793 prot_G01554 [chloroplast] + 0.0033811 prot_G01577 [chloroplast] + 0.0170967 prot_G01602 [chloroplast] + 0.0254748 prot_G01672 [chloroplast] + 0.0144323 prot_P56761 [chloroplast] + 0.00342562 prot_P56779 [chloroplast] + 0.00150243 prot_P56781 [chloroplast] + 0.0025454 prot_P56782 [chloroplast] + 0.00239724 prot_P56790 [chloroplast] + 0.00163125 prot_P60129 [chloroplast] + 0.00139477 prot_P61839 [chloroplast] + 0.00161446 prot_P62095 [chloroplast] + 0.00152104 prot_P62100 [chloroplast] + 0.00138054 prot_P62109 [chloroplast] + 0.00172321 prot_P62113 [chloroplast] => O2, oxygen [chloroplast] + 4 H+, proton [thylakoidLumen] + 2 Plastoquinol-9 [chloroplast]
   Genes: ATws_4_CG10110 and ATws_4_CG10400 and ATws_4_CG10720 and ATws_4_CG10820 and AtCg00070 and AtCg00080 and AtCg00220 and AtCg00270 and AtCg00300 and AtCg00550 and AtCg00560 and AtCg00570 and AtCg00580 and AtCg00690 and AtCg00700 and ATws_4_1G15590 and ATws_4_1G43070 and ATws_4_1G60760 and ATws_4_1G71530 and ATws_4_2G14110 and ATws_4_2G29430 and ATws_4_3G30190 and ATws_4_4G28450 and ATws_4_5G64980

363. photosystem II, EC 1.10.3.9
   2 H2O, water [chloroplast] + 4 H+, proton [chloroplast] + 4 Photon [chloroplast] + 2 Plastoquinone-9 [chloroplast] + 0.00851752 prot_G00051 [chloroplast] + 0.00847227 prot_G00218 [chloroplast] + 0.0043989 prot_G00343 [chloroplast] + 0.00585607 prot_G00358 [chloroplast] + 0.00354605 prot_G00440 [chloroplast] + 0.00411388 prot_G00501 [chloroplast] + 0.00334461 prot_G00683 [chloroplast] + 0.0105954 prot_G00802 [chloroplast] + 0.00747528 prot_G01167 [chloroplast] + 0.0170967 prot_G01574 [chloroplast] + 0.0118793 prot_G01611 [chloroplast] + 0.0033811 prot_G01625 [chloroplast] + 0.0254748 prot_G01672 [chloroplast] + 0.0144323 prot_P56761 [chloroplast] + 0.00342562 prot_P56779 [chloroplast] + 0.00150243 prot_P56781 [chloroplast] + 0.0025454 prot_P56782 [chloroplast] + 0.00239724 prot_P56790 [chloroplast] + 0.00163125 prot_P60129 [chloroplast] + 0.00139477 prot_P61839 [chloroplast] + 0.00161446 prot_P62095 [chloroplast] + 0.00152104 prot_P62100 [chloroplast] + 0.00138054 prot_P62109 [chloroplast] + 0.00172321 prot_P62113 [chloroplast] => O2, oxygen [chloroplast] + 4 H+, proton [thylakoidLumen] + 2 Plastoquinol-9 [chloroplast]
   Genes: ATws_4_CG10030 and ATws_4_CG10400 and ATws_4_CG10710 and ATws_4_CG10830 and AtCg00070 and AtCg00080 and AtCg00220 and AtCg00270 and AtCg00300 and AtCg00550 and AtCg00560 and AtCg00570 and AtCg00580 and AtCg00690 and AtCg00700 and ATws_4_1G15590 and ATws_4_1G43070 and ATws_4_1G60760 and ATws_4_1G71530 and ATws_4_2G14110 and ATws_4_2G29430 and ATws_4_3G30190 and ATws_4_3G46140 and ATws_4_4G15270

364. photosystem II, EC 1.10.3.9
   2 H2O, water [chloroplast] + 4 H+, proton [chloroplast] + 4 Photon [chloroplast] + 2 Plastoquinone-9 [chloroplast] + 0.00851752 prot_G00051 [chloroplast] + 0.00847227 prot_G00218 [chloroplast] + 0.0043989 prot_G00343 [chloroplast] + 0.00585607 prot_G00358 [chloroplast] + 0.00354605 prot_G00440 [chloroplast] + 0.00411388 prot_G00501 [chloroplast] + 0.00334461 prot_G00683 [chloroplast] + 0.0105954 prot_G00802 [chloroplast] + 0.00747528 prot_G01167 [chloroplast] + 0.0170967 prot_G01602 [chloroplast] + 0.0118793 prot_G01611 [chloroplast] + 0.0033811 prot_G01625 [chloroplast] + 0.0254748 prot_G01667 [chloroplast] + 0.0144323 prot_P56761 [chloroplast] + 0.00342562 prot_P56779 [chloroplast] + 0.00150243 prot_P56781 [chloroplast] + 0.0025454 prot_P56782 [chloroplast] + 0.00239724 prot_P56790 [chloroplast] + 0.00163125 prot_P60129 [chloroplast] + 0.00139477 prot_P61839 [chloroplast] + 0.00161446 prot_P62095 [chloroplast] + 0.00152104 prot_P62100 [chloroplast] + 0.00138054 prot_P62109 [chloroplast] + 0.00172321 prot_P62113 [chloroplast] => O2, oxygen [chloroplast] + 4 H+, proton [thylakoidLumen] + 2 Plastoquinol-9 [chloroplast]
   Genes: ATws_4_CG10030 and ATws_4_CG10290 and ATws_4_CG10820 and ATws_4_CG10830 and AtCg00070 and AtCg00080 and AtCg00220 and AtCg00270 and AtCg00300 and AtCg00550 and AtCg00560 and AtCg00570 and AtCg00580 and AtCg00690 and AtCg00700 and ATws_4_1G15590 and ATws_4_1G43070 and ATws_4_1G60760 and ATws_4_1G71530 and ATws_4_2G14110 and ATws_4_2G29430 and ATws_4_3G30190 and ATws_4_3G46140 and ATws_4_4G15270

365. photosystem II, EC 1.10.3.9
   2 H2O, water [chloroplast] + 4 H+, proton [chloroplast] + 4 Photon [chloroplast] + 2 Plastoquinone-9 [chloroplast] + 0.00851752 prot_G00051 [chloroplast] + 0.00847227 prot_G00218 [chloroplast] + 0.0043989 prot_G00343 [chloroplast] + 0.00585607 prot_G00358 [chloroplast] + 0.00354605 prot_G00440 [chloroplast] + 0.00411388 prot_G00501 [chloroplast] + 0.00334461 prot_G00683 [chloroplast] + 0.0105954 prot_G00802 [chloroplast] + 0.00747528 prot_G01167 [chloroplast] + 0.0254748 prot_G01565 [chloroplast] + 0.0118793 prot_G01575 [chloroplast] + 0.0033811 prot_G01577 [chloroplast] + 0.0170967 prot_G01602 [chloroplast] + 0.0144323 prot_P56761 [chloroplast] + 0.00342562 prot_P56779 [chloroplast] + 0.00150243 prot_P56781 [chloroplast] + 0.0025454 prot_P56782 [chloroplast] + 0.00239724 prot_P56790 [chloroplast] + 0.00163125 prot_P60129 [chloroplast] + 0.00139477 prot_P61839 [chloroplast] + 0.00161446 prot_P62095 [chloroplast] + 0.00152104 prot_P62100 [chloroplast] + 0.00138054 prot_P62109 [chloroplast] + 0.00172321 prot_P62113 [chloroplast] => O2, oxygen [chloroplast] + 4 H+, proton [thylakoidLumen] + 2 Plastoquinol-9 [chloroplast]
   Genes: ATws_4_CG10180 and ATws_4_CG10240 and ATws_4_CG10720 and ATws_4_CG10820 and AtCg00070 and AtCg00080 and AtCg00220 and AtCg00270 and AtCg00300 and AtCg00550 and AtCg00560 and AtCg00570 and AtCg00580 and AtCg00690 and AtCg00700 and ATws_4_1G15590 and ATws_4_1G43070 and ATws_4_1G60760 and ATws_4_1G71530 and ATws_4_2G14110 and ATws_4_2G29430 and ATws_4_3G30190 and ATws_4_3G46140 and ATws_4_4G15270

366. photosystem II, EC 1.10.3.9
   2 H2O, water [chloroplast] + 4 H+, proton [chloroplast] + 4 Photon [chloroplast] + 2 Plastoquinone-9 [chloroplast] + 0.00851752 prot_G00051 [chloroplast] + 0.00847227 prot_G00218 [chloroplast] + 0.0043989 prot_G00343 [chloroplast] + 0.00585607 prot_G00358 [chloroplast] + 0.00354605 prot_G00440 [chloroplast] + 0.00411388 prot_G00501 [chloroplast] + 0.00334461 prot_G00683 [chloroplast] + 0.0105954 prot_G00802 [chloroplast] + 0.00747528 prot_G01167 [chloroplast] + 0.0254748 prot_G01565 [chloroplast] + 0.0170967 prot_G01574 [chloroplast] + 0.0118793 prot_G01575 [chloroplast] + 0.0033811 prot_G01625 [chloroplast] + 0.0144323 prot_P56761 [chloroplast] + 0.00342562 prot_P56779 [chloroplast] + 0.00150243 prot_P56781 [chloroplast] + 0.0025454 prot_P56782 [chloroplast] + 0.00239724 prot_P56790 [chloroplast] + 0.00163125 prot_P60129 [chloroplast] + 0.00139477 prot_P61839 [chloroplast] + 0.00161446 prot_P62095 [chloroplast] + 0.00152104 prot_P62100 [chloroplast] + 0.00138054 prot_P62109 [chloroplast] + 0.00172321 prot_P62113 [chloroplast] => O2, oxygen [chloroplast] + 4 H+, proton [thylakoidLumen] + 2 Plastoquinol-9 [chloroplast]
   Genes: ATws_4_CG10180 and ATws_4_CG10240 and ATws_4_CG10710 and ATws_4_CG10830 and AtCg00070 and AtCg00080 and AtCg00220 and AtCg00270 and AtCg00300 and AtCg00550 and AtCg00560 and AtCg00570 and AtCg00580 and AtCg00690 and AtCg00700 and ATws_4_1G15590 and ATws_4_1G43070 and ATws_4_1G60760 and ATws_4_1G71530 and ATws_4_2G14110 and ATws_4_2G29430 and ATws_4_3G30190 and ATws_4_3G46140 and ATws_4_4G15270

367. photosystem II, EC 1.10.3.9
   2 H2O, water [chloroplast] + 4 H+, proton [chloroplast] + 4 Photon [chloroplast] + 2 Plastoquinone-9 [chloroplast] + 0.00851752 prot_G00051 [chloroplast] + 0.00847227 prot_G00218 [chloroplast] + 0.0043989 prot_G00343 [chloroplast] + 0.00585607 prot_G00358 [chloroplast] + 0.00354605 prot_G00440 [chloroplast] + 0.00411388 prot_G00501 [chloroplast] + 0.00334461 prot_G00683 [chloroplast] + 0.0105954 prot_G00802 [chloroplast] + 0.00747528 prot_G01167 [chloroplast] + 0.0118793 prot_G01554 [chloroplast] + 0.0170967 prot_G01574 [chloroplast] + 0.0033811 prot_G01577 [chloroplast] + 0.0254748 prot_G01672 [chloroplast] + 0.0144323 prot_P56761 [chloroplast] + 0.00342562 prot_P56779 [chloroplast] + 0.00150243 prot_P56781 [chloroplast] + 0.0025454 prot_P56782 [chloroplast] + 0.00239724 prot_P56790 [chloroplast] + 0.00163125 prot_P60129 [chloroplast] + 0.00139477 prot_P61839 [chloroplast] + 0.00161446 prot_P62095 [chloroplast] + 0.00152104 prot_P62100 [chloroplast] + 0.00138054 prot_P62109 [chloroplast] + 0.00172321 prot_P62113 [chloroplast] => O2, oxygen [chloroplast] + 4 H+, proton [thylakoidLumen] + 2 Plastoquinol-9 [chloroplast]
   Genes: ATws_4_CG10110 and ATws_4_CG10400 and ATws_4_CG10710 and ATws_4_CG10720 and AtCg00070 and AtCg00080 and AtCg00220 and AtCg00270 and AtCg00300 and AtCg00550 and AtCg00560 and AtCg00570 and AtCg00580 and AtCg00690 and AtCg00700 and ATws_4_1G15590 and ATws_4_1G43070 and ATws_4_1G60760 and ATws_4_1G71530 and ATws_4_2G14110 and ATws_4_2G29430 and ATws_4_3G30190 and ATws_4_3G46140 and ATws_4_4G15270

368. photosystem II, EC 1.10.3.9
   2 H2O, water [chloroplast] + 4 H+, proton [chloroplast] + 4 Photon [chloroplast] + 2 Plastoquinone-9 [chloroplast] + 0.00851752 prot_G00051 [chloroplast] + 0.00847227 prot_G00218 [chloroplast] + 0.0043989 prot_G00343 [chloroplast] + 0.00585607 prot_G00358 [chloroplast] + 0.00354605 prot_G00440 [chloroplast] + 0.00411388 prot_G00501 [chloroplast] + 0.00334461 prot_G00683 [chloroplast] + 0.0105954 prot_G00802 [chloroplast] + 0.00747528 prot_G01167 [chloroplast] + 0.0118793 prot_G01554 [chloroplast] + 0.0033811 prot_G01577 [chloroplast] + 0.0170967 prot_G01602 [chloroplast] + 0.0254748 prot_G01667 [chloroplast] + 0.0144323 prot_P56761 [chloroplast] + 0.00342562 prot_P56779 [chloroplast] + 0.00150243 prot_P56781 [chloroplast] + 0.0025454 prot_P56782 [chloroplast] + 0.00239724 prot_P56790 [chloroplast] + 0.00163125 prot_P60129 [chloroplast] + 0.00139477 prot_P61839 [chloroplast] + 0.00161446 prot_P62095 [chloroplast] + 0.00152104 prot_P62100 [chloroplast] + 0.00138054 prot_P62109 [chloroplast] + 0.00172321 prot_P62113 [chloroplast] => O2, oxygen [chloroplast] + 4 H+, proton [thylakoidLumen] + 2 Plastoquinol-9 [chloroplast]
   Genes: ATws_4_CG10110 and ATws_4_CG10290 and ATws_4_CG10720 and ATws_4_CG10820 and AtCg00070 and AtCg00080 and AtCg00220 and AtCg00270 and AtCg00300 and AtCg00550 and AtCg00560 and AtCg00570 and AtCg00580 and AtCg00690 and AtCg00700 and ATws_4_1G15590 and ATws_4_1G43070 and ATws_4_1G60760 and ATws_4_1G71530 and ATws_4_2G14110 and ATws_4_2G29430 and ATws_4_3G30190 and ATws_4_3G46140 and ATws_4_4G15270

369. photosystem II, EC 1.10.3.9
   2 H2O, water [chloroplast] + 4 H+, proton [chloroplast] + 4 Photon [chloroplast] + 2 Plastoquinone-9 [chloroplast] + 0.00851752 prot_G00051 [chloroplast] + 0.00847227 prot_G00218 [chloroplast] + 0.0043989 prot_G00343 [chloroplast] + 0.00585607 prot_G00358 [chloroplast] + 0.00354605 prot_G00440 [chloroplast] + 0.00411388 prot_G00501 [chloroplast] + 0.00334461 prot_G00683 [chloroplast] + 0.0105954 prot_G00802 [chloroplast] + 0.00747528 prot_G01167 [chloroplast] + 0.0118793 prot_G01554 [chloroplast] + 0.0170967 prot_G01574 [chloroplast] + 0.0033811 prot_G01625 [chloroplast] + 0.0254748 prot_G01667 [chloroplast] + 0.0144323 prot_P56761 [chloroplast] + 0.00342562 prot_P56779 [chloroplast] + 0.00150243 prot_P56781 [chloroplast] + 0.0025454 prot_P56782 [chloroplast] + 0.00239724 prot_P56790 [chloroplast] + 0.00163125 prot_P60129 [chloroplast] + 0.00139477 prot_P61839 [chloroplast] + 0.00161446 prot_P62095 [chloroplast] + 0.00152104 prot_P62100 [chloroplast] + 0.00138054 prot_P62109 [chloroplast] + 0.00172321 prot_P62113 [chloroplast] => O2, oxygen [chloroplast] + 4 H+, proton [thylakoidLumen] + 2 Plastoquinol-9 [chloroplast]
   Genes: ATws_4_CG10110 and ATws_4_CG10290 and ATws_4_CG10710 and ATws_4_CG10830 and AtCg00070 and AtCg00080 and AtCg00220 and AtCg00270 and AtCg00300 and AtCg00550 and AtCg00560 and AtCg00570 and AtCg00580 and AtCg00690 and AtCg00700 and ATws_4_1G15590 and ATws_4_1G43070 and ATws_4_1G60760 and ATws_4_1G71530 and ATws_4_2G14110 and ATws_4_2G29430 and ATws_4_3G30190 and ATws_4_3G46140 and ATws_4_4G15270

370. photosystem II, EC 1.10.3.9
   2 H2O, water [chloroplast] + 4 H+, proton [chloroplast] + 4 Photon [chloroplast] + 2 Plastoquinone-9 [chloroplast] + 0.00851752 prot_G00051 [chloroplast] + 0.00847227 prot_G00218 [chloroplast] + 0.0043989 prot_G00343 [chloroplast] + 0.00585607 prot_G00358 [chloroplast] + 0.00354605 prot_G00440 [chloroplast] + 0.00411388 prot_G00501 [chloroplast] + 0.00334461 prot_G00683 [chloroplast] + 0.0105954 prot_G00802 [chloroplast] + 0.00747528 prot_G01167 [chloroplast] + 0.0118793 prot_G01554 [chloroplast] + 0.0170967 prot_G01588 [chloroplast] + 0.0033811 prot_G01625 [chloroplast] + 0.0254748 prot_G01672 [chloroplast] + 0.0144323 prot_P56761 [chloroplast] + 0.00342562 prot_P56779 [chloroplast] + 0.00150243 prot_P56781 [chloroplast] + 0.0025454 prot_P56782 [chloroplast] + 0.00239724 prot_P56790 [chloroplast] + 0.00163125 prot_P60129 [chloroplast] + 0.00139477 prot_P61839 [chloroplast] + 0.00161446 prot_P62095 [chloroplast] + 0.00152104 prot_P62100 [chloroplast] + 0.00138054 prot_P62109 [chloroplast] + 0.00172321 prot_P62113 [chloroplast] => O2, oxygen [chloroplast] + 4 H+, proton [thylakoidLumen] + 2 Plastoquinol-9 [chloroplast]
   Genes: ATws_4_CG10110 and ATws_4_CG10400 and ATws_4_CG10590 and ATws_4_CG10830 and AtCg00070 and AtCg00080 and AtCg00220 and AtCg00270 and AtCg00300 and AtCg00550 and AtCg00560 and AtCg00570 and AtCg00580 and AtCg00690 and AtCg00700 and ATws_4_1G15590 and ATws_4_1G43070 and ATws_4_1G60760 and ATws_4_1G71530 and ATws_4_2G14110 and ATws_4_2G29430 and ATws_4_3G30190 and ATws_4_3G46140 and ATws_4_4G15270

371. photosystem II, EC 1.10.3.9
   2 H2O, water [chloroplast] + 4 H+, proton [chloroplast] + 4 Photon [chloroplast] + 2 Plastoquinone-9 [chloroplast] + 0.00851752 prot_G00051 [chloroplast] + 0.00847227 prot_G00218 [chloroplast] + 0.0043989 prot_G00343 [chloroplast] + 0.00585607 prot_G00358 [chloroplast] + 0.00354605 prot_G00440 [chloroplast] + 0.00411388 prot_G00501 [chloroplast] + 0.00334461 prot_G00683 [chloroplast] + 0.0105954 prot_G00802 [chloroplast] + 0.00747528 prot_G01167 [chloroplast] + 0.0254748 prot_G01565 [chloroplast] + 0.0170967 prot_G01602 [chloroplast] + 0.0118793 prot_G01611 [chloroplast] + 0.0033811 prot_G01625 [chloroplast] + 0.0144323 prot_P56761 [chloroplast] + 0.00342562 prot_P56779 [chloroplast] + 0.00150243 prot_P56781 [chloroplast] + 0.0025454 prot_P56782 [chloroplast] + 0.00239724 prot_P56790 [chloroplast] + 0.00163125 prot_P60129 [chloroplast] + 0.00139477 prot_P61839 [chloroplast] + 0.00161446 prot_P62095 [chloroplast] + 0.00152104 prot_P62100 [chloroplast] + 0.00138054 prot_P62109 [chloroplast] + 0.00172321 prot_P62113 [chloroplast] => O2, oxygen [chloroplast] + 4 H+, proton [thylakoidLumen] + 2 Plastoquinol-9 [chloroplast]
   Genes: ATws_4_CG10030 and ATws_4_CG10240 and ATws_4_CG10820 and ATws_4_CG10830 and AtCg00070 and AtCg00080 and AtCg00220 and AtCg00270 and AtCg00300 and AtCg00550 and AtCg00560 and AtCg00570 and AtCg00580 and AtCg00690 and AtCg00700 and ATws_4_1G15590 and ATws_4_1G43070 and ATws_4_1G60760 and ATws_4_1G71530 and ATws_4_2G14110 and ATws_4_2G29430 and ATws_4_3G30190 and ATws_4_3G46140 and ATws_4_4G15270

372. photosystem II, EC 1.10.3.9
   2 H2O, water [chloroplast] + 4 H+, proton [chloroplast] + 4 Photon [chloroplast] + 2 Plastoquinone-9 [chloroplast] + 0.00851752 prot_G00051 [chloroplast] + 0.00847227 prot_G00218 [chloroplast] + 0.0043989 prot_G00343 [chloroplast] + 0.00585607 prot_G00358 [chloroplast] + 0.00354605 prot_G00440 [chloroplast] + 0.00411388 prot_G00501 [chloroplast] + 0.00334461 prot_G00683 [chloroplast] + 0.0105954 prot_G00802 [chloroplast] + 0.00747528 prot_G01167 [chloroplast] + 0.0170967 prot_G01574 [chloroplast] + 0.0118793 prot_G01575 [chloroplast] + 0.0033811 prot_G01577 [chloroplast] + 0.0254748 prot_G01667 [chloroplast] + 0.0144323 prot_P56761 [chloroplast] + 0.00342562 prot_P56779 [chloroplast] + 0.00150243 prot_P56781 [chloroplast] + 0.0025454 prot_P56782 [chloroplast] + 0.00239724 prot_P56790 [chloroplast] + 0.00163125 prot_P60129 [chloroplast] + 0.00139477 prot_P61839 [chloroplast] + 0.00161446 prot_P62095 [chloroplast] + 0.00152104 prot_P62100 [chloroplast] + 0.00138054 prot_P62109 [chloroplast] + 0.00172321 prot_P62113 [chloroplast] => O2, oxygen [chloroplast] + 4 H+, proton [thylakoidLumen] + 2 Plastoquinol-9 [chloroplast]
   Genes: ATws_4_CG10180 and ATws_4_CG10290 and ATws_4_CG10710 and ATws_4_CG10720 and AtCg00070 and AtCg00080 and AtCg00220 and AtCg00270 and AtCg00300 and AtCg00550 and AtCg00560 and AtCg00570 and AtCg00580 and AtCg00690 and AtCg00700 and ATws_4_1G15590 and ATws_4_1G43070 and ATws_4_1G60760 and ATws_4_1G71530 and ATws_4_2G14110 and ATws_4_2G29430 and ATws_4_3G30190 and ATws_4_3G46140 and ATws_4_4G15270

373. photosystem II, EC 1.10.3.9
   2 H2O, water [chloroplast] + 4 H+, proton [chloroplast] + 4 Photon [chloroplast] + 2 Plastoquinone-9 [chloroplast] + 0.00851752 prot_G00051 [chloroplast] + 0.00847227 prot_G00218 [chloroplast] + 0.0043989 prot_G00343 [chloroplast] + 0.00585607 prot_G00358 [chloroplast] + 0.00354605 prot_G00440 [chloroplast] + 0.00411388 prot_G00501 [chloroplast] + 0.00334461 prot_G00683 [chloroplast] + 0.00721216 prot_G00953 [chloroplast] + 0.0106338 prot_G01359 [chloroplast] + 0.0118793 prot_G01554 [chloroplast] + 0.0170967 prot_G01574 [chloroplast] + 0.0033811 prot_G01625 [chloroplast] + 0.0254748 prot_G01672 [chloroplast] + 0.0144323 prot_P56761 [chloroplast] + 0.00342562 prot_P56779 [chloroplast] + 0.00150243 prot_P56781 [chloroplast] + 0.0025454 prot_P56782 [chloroplast] + 0.00239724 prot_P56790 [chloroplast] + 0.00163125 prot_P60129 [chloroplast] + 0.00139477 prot_P61839 [chloroplast] + 0.00161446 prot_P62095 [chloroplast] + 0.00152104 prot_P62100 [chloroplast] + 0.00138054 prot_P62109 [chloroplast] + 0.00172321 prot_P62113 [chloroplast] => O2, oxygen [chloroplast] + 4 H+, proton [thylakoidLumen] + 2 Plastoquinol-9 [chloroplast]
   Genes: ATws_4_CG10110 and ATws_4_CG10400 and ATws_4_CG10710 and ATws_4_CG10830 and AtCg00070 and AtCg00080 and AtCg00220 and AtCg00270 and AtCg00300 and AtCg00550 and AtCg00560 and AtCg00570 and AtCg00580 and AtCg00690 and AtCg00700 and ATws_4_1G15590 and ATws_4_1G43070 and ATws_4_1G60760 and ATws_4_1G71530 and ATws_4_2G14110 and ATws_4_2G29430 and ATws_4_3G30190 and ATws_4_4G28450 and ATws_4_5G64980

374. photosystem II, EC 1.10.3.9
   2 H2O, water [chloroplast] + 4 H+, proton [chloroplast] + 4 Photon [chloroplast] + 2 Plastoquinone-9 [chloroplast] + 0.00851752 prot_G00051 [chloroplast] + 0.00847227 prot_G00218 [chloroplast] + 0.0043989 prot_G00343 [chloroplast] + 0.00585607 prot_G00358 [chloroplast] + 0.00354605 prot_G00440 [chloroplast] + 0.00411388 prot_G00501 [chloroplast] + 0.00334461 prot_G00683 [chloroplast] + 0.0105954 prot_G00802 [chloroplast] + 0.00747528 prot_G01167 [chloroplast] + 0.0118793 prot_G01575 [chloroplast] + 0.0033811 prot_G01577 [chloroplast] + 0.0170967 prot_G01588 [chloroplast] + 0.0254748 prot_G01672 [chloroplast] + 0.0144323 prot_P56761 [chloroplast] + 0.00342562 prot_P56779 [chloroplast] + 0.00150243 prot_P56781 [chloroplast] + 0.0025454 prot_P56782 [chloroplast] + 0.00239724 prot_P56790 [chloroplast] + 0.00163125 prot_P60129 [chloroplast] + 0.00139477 prot_P61839 [chloroplast] + 0.00161446 prot_P62095 [chloroplast] + 0.00152104 prot_P62100 [chloroplast] + 0.00138054 prot_P62109 [chloroplast] + 0.00172321 prot_P62113 [chloroplast] => O2, oxygen [chloroplast] + 4 H+, proton [thylakoidLumen] + 2 Plastoquinol-9 [chloroplast]
   Genes: ATws_4_CG10180 and ATws_4_CG10400 and ATws_4_CG10590 and ATws_4_CG10720 and AtCg00070 and AtCg00080 and AtCg00220 and AtCg00270 and AtCg00300 and AtCg00550 and AtCg00560 and AtCg00570 and AtCg00580 and AtCg00690 and AtCg00700 and ATws_4_1G15590 and ATws_4_1G43070 and ATws_4_1G60760 and ATws_4_1G71530 and ATws_4_2G14110 and ATws_4_2G29430 and ATws_4_3G30190 and ATws_4_3G46140 and ATws_4_4G15270